Pathway: Biosynthesis of secondary metabolites - Malania oleifera (part 1 of 5)
KEGG pathway mof01110
Organism: Malania oleifera (Eukaryotes > Plants > Eudicots > Ximeniaceae)
Derived from the reference map by orthology, which does not show that the pathway is active here.
Class: Pathway map

Phytosterol biosynthesis, squalene 2,3-epoxide => campesterol/sitosterol (module M00917, complete in this genome):
(1) (S)-2,3-Epoxysqualene <=> Cycloartenol (R03200, EC 5.4.99.8). Catalysed by cycloartenol synthase: 131158256, 131165361, 131166245.
(2) Cycloartenol <=> 24-Methylidenecycloartanol. Cycloartenol + S-Adenosyl-L-methionine <=> 24-Methylidenecycloartanol + S-Adenosyl-L-homocysteine (R07481, EC 2.1.1.41). Catalysed by sterol 24-C-methyltransferase: 131165006.
(3) 24-Methylidenecycloartanol <=> 3beta-Hydroxy-4beta,14alpha-dimethyl-9beta,19-cyclo-5alpha-ergost-24(24(1))-en-4alpha-carboxylate. 24-Methylidenecycloartanol + 6 Ferrocytochrome b5 + 3 Oxygen + 6 H+ <=> 3beta-Hydroxy-4beta,14alpha-dimethyl-9beta,19-cyclo-5alpha-ergost-24(24(1))-en-4alpha-carboxylate + 6 Ferricytochrome b5 + 4 H2O (R12377, EC 1.14.18.10). Catalysed by plant 4,4-dimethylsterol C-4alpha-methyl-monooxygenase: 131163729.
(4) 3beta-Hydroxy-4beta,14alpha-dimethyl-9beta,19-cyclo-5alpha-ergost-24(24(1))-en-4alpha-carboxylate <=> Cycloeucalenone. 3beta-Hydroxy-4beta,14alpha-dimethyl-9beta,19-cyclo-5alpha-ergost-24(24(1))-en-4alpha-carboxylate + NAD+ <=> Cycloeucalenone + NADH + CO2 + H+ (R12371, EC 1.1.1.418). Catalysed by plant 3beta-hydroxysteroid-4alpha-carboxylate 3-dehydrogenase: 131150798, 131150961.
(5) Cycloeucalenone <=> Cycloeucalenol. Reaction R12399. No gene is listed for this step.
(6) Cycloeucalenol <=> Obtusifoliol (R03775, EC 5.5.1.9). Catalysed by cycloeucalenol cycloisomerase: 131159640.
(7) Obtusifoliol <=> 4alpha-Methyl-5alpha-ergosta-8,14,24(28)-trien-3beta-ol. Obtusifoliol + 3 [Reduced NADPH---hemoprotein reductase] + 3 Oxygen <=> 4alpha-Methyl-5alpha-ergosta-8,14,24(28)-trien-3beta-ol + Formate + 3 [Oxidized NADPH---hemoprotein reductase] + 4 H2O (R05731, EC 1.14.14.154). Catalysed by sterol 14alpha-demethylase: 131145159.
(8) 4alpha-Methyl-5alpha-ergosta-8,14,24(28)-trien-3beta-ol <=> 4alpha-Methylfecosterol. 4alpha-Methyl-5alpha-ergosta-8,14,24(28)-trien-3beta-ol + NADPH + H+ <=> 4alpha-Methylfecosterol + NADP+ (R07483, EC 1.3.1.70). Catalysed by Delta14-sterol reductase: 131168441.
(9) 4alpha-Methylfecosterol <=> 24-Methylenelophenol (R07484, EC 5.3.3.5). Catalysed by cholestenol Delta-isomerase: 131156340.
(10) 24-Methylenelophenol <=> 24-Ethylidenelophenol. S-Adenosyl-L-methionine + 24-Methylenelophenol <=> S-Adenosyl-L-homocysteine + 24-Ethylidenelophenol (R05776, EC 2.1.1.143). Catalysed by 24-methylenesterol C-methyltransferase: 131162136.
(11) 24-Ethylidenelophenol <=> 4alpha-Carboxy-stigmasta-7,24(24(1))-dien-3beta-ol. 24-Ethylidenelophenol + 6 Ferrocytochrome b5 + 3 Oxygen + 6 H+ <=> 4alpha-Carboxy-stigmasta-7,24(24(1))-dien-3beta-ol + 6 Ferricytochrome b5 + 4 H2O (R12379, EC 1.14.18.11). Catalysed by plant 4alpha-monomethylsterol monooxygenase: 131147618.
(12) 4alpha-Carboxy-stigmasta-7,24(24(1))-dien-3beta-ol <=> Avenastenone. 4alpha-Carboxy-stigmasta-7,24(24(1))-dien-3beta-ol + NAD+ <=> Avenastenone + NADH + CO2 + H+ (R12376, EC 1.1.1.418). Catalysed by plant 3beta-hydroxysteroid-4alpha-carboxylate 3-dehydrogenase: 131150798, 131150961.
(13) Avenastenone <=> Delta7-Avenasterol. Reaction R12401. No gene is listed for this step.
(14) Delta7-Avenasterol <=> 5-Dehydroavenasterol. Delta7-Avenasterol + 2 Ferrocytochrome b5 + Oxygen + 2 H+ <=> 5-Dehydroavenasterol + 2 Ferricytochrome b5 + 2 H2O (R07486, EC 1.14.19.20). Catalysed by Delta7-sterol 5-desaturase: 131144954.
(15) 5-Dehydroavenasterol <=> Isofucosterol (R07487, EC 1.3.1.21). Catalysed by 7-dehydrocholesterol reductase: 131158063.
(16) Isofucosterol <=> beta-Sitosterol. Isofucosterol + NADPH + H+ <=> beta-Sitosterol + NADP+ (R07488, EC 1.3.1.-). Catalysed by Delta24-sterol reductase: 131154459.
(17) From the product of step 9: 24-Methylenelophenol <=> 3beta-Hydroxyergosta-7,24(24(1))-dien-4alpha-carboxylate. 24-Methylenelophenol + 6 Ferrocytochrome b5 + 3 Oxygen + 6 H+ <=> 3beta-Hydroxyergosta-7,24(24(1))-dien-4alpha-carboxylate + 6 Ferricytochrome b5 + 4 H2O (R12378, EC 1.14.18.11). Catalysed by plant 4alpha-monomethylsterol monooxygenase: 131147618.
(18) 3beta-Hydroxyergosta-7,24(24(1))-dien-4alpha-carboxylate <=> Episterone. 3beta-Hydroxyergosta-7,24(24(1))-dien-4alpha-carboxylate + NAD+ <=> Episterone + NADH + CO2 + H+ (R12375, EC 1.1.1.418). Catalysed by plant 3beta-hydroxysteroid-4alpha-carboxylate 3-dehydrogenase: 131150798, 131150961.
(19) Episterone <=> Episterol. Reaction R12400. No gene is listed for this step.
(20) Episterol <=> 5-Dehydroepisterol. Episterol + 2 Ferrocytochrome b5 + Oxygen + 2 H+ <=> 5-Dehydroepisterol + 2 Ferricytochrome b5 + 2 H2O (R07491, EC 1.14.19.20). Catalysed by Delta7-sterol 5-desaturase: 131144954.
(21) 5-Dehydroepisterol <=> 24-Methylenecholesterol (R07492, EC 1.3.1.21). Catalysed by 7-dehydrocholesterol reductase: 131158063.
(22) 24-Methylenecholesterol <=> Campesterol. 24-Methylenecholesterol + NADPH + H+ <=> Campesterol + NADP+ (R07493, EC 1.3.1.-). Catalysed by Delta24-sterol reductase: 131154459.

Jasmonic acid biosynthesis (module M00113, complete in this genome):
(1) (9Z,12Z,15Z)-Octadecatrienoic acid <=> 13(S)-HPOT. (9Z,12Z,15Z)-Octadecatrienoic acid + Oxygen <=> 13(S)-HPOT (R07869, EC 1.13.11.12). Catalysed by lipoxygenase: 131144715, 131147910, 131155564, 131164964.
(2) 13(S)-HPOT <=> (9Z,15Z)-(13S)-12,13-Epoxyoctadeca-9,11,15-trienoic acid. 13(S)-HPOT <=> (9Z,15Z)-(13S)-12,13-Epoxyoctadeca-9,11,15-trienoic acid + H2O (R07863, EC 4.2.1.92). Catalysed by hydroperoxide dehydratase: 131162908.
(3) (9Z,15Z)-(13S)-12,13-Epoxyoctadeca-9,11,15-trienoic acid <=> (9S,13S,15Z)-12-Oxophyto-10,15-dienoate (R03402, EC 5.3.99.6). Catalysed by allene oxide cyclase: 131166343.
(4) (9S,13S,15Z)-12-Oxophyto-10,15-dienoate <=> (9S,13S,15Z)-12-Oxo-10,11-dihydrophyto-15-enoate. (9S,13S,15Z)-12-Oxo-10,11-dihydrophyto-15-enoate + NADP+ <=> (9S,13S,15Z)-12-Oxophyto-10,15-dienoate + NADPH + H+ (R03401, EC 1.3.1.42). Catalysed by 12-oxophytodienoic acid reductase: 131145678, 131146569, 131146570, 131146571, 131146573, 131157288, 131162216, 131163449, 131164201.
(5) (9S,13S,15Z)-12-Oxo-10,11-dihydrophyto-15-enoate <=> OPC8-CoA. ATP + (9S,13S,15Z)-12-Oxo-10,11-dihydrophyto-15-enoate + CoA <=> AMP + Diphosphate + OPC8-CoA (R07887, EC 6.2.1.-). Catalysed by OPC-8:0 CoA ligase 1: 131162173.
(6) OPC8-CoA <=> trans-2-Enoyl-OPC8-CoA. OPC8-CoA + FAD <=> trans-2-Enoyl-OPC8-CoA + FADH2 (R07888, EC 1.3.3.6). Catalysed by acyl-CoA oxidase: 131148471, 131159470, 131163762, 131168028, 131168218.
(7) trans-2-Enoyl-OPC8-CoA <=> 3-Oxo-OPC8-CoA. 3-Hydroxy-OPC8-CoA <=> trans-2-Enoyl-OPC8-CoA + H2O (R07889, EC 4.2.1.17). Catalysed by enoyl-CoA hydratase/3-hydroxyacyl-CoA dehydrogenase: 131150774, 131158833. Alternatively: 3-Hydroxy-OPC8-CoA + NAD+ <=> 3-Oxo-OPC8-CoA + NADH + H+ (R07890, EC 1.1.1.211, 1.1.1.35). Catalysed by enoyl-CoA hydratase/3-hydroxyacyl-CoA dehydrogenase: 131150774, 131158833.
(8) 3-Oxo-OPC8-CoA <=> OPC6-CoA. OPC6-CoA + Acetyl-CoA <=> CoA + 3-Oxo-OPC8-CoA (R07891, EC 2.3.1.16). Catalysed by acetyl-CoA acyltransferase 1: 131152395, 131155544.
(9) OPC6-CoA <=> trans-2-Enoyl-OPC6-CoA. OPC6-CoA + FAD <=> trans-2-Enoyl-OPC6-CoA + FADH2 (R07892, EC 1.3.3.6). Catalysed by acyl-CoA oxidase: 131148471, 131159470, 131163762, 131168028, 131168218.
(10) trans-2-Enoyl-OPC6-CoA <=> 3-Oxo-OPC6-CoA. 3-Hydroxy-OPC6-CoA <=> trans-2-Enoyl-OPC6-CoA + H2O (R07893, EC 4.2.1.17). Catalysed by enoyl-CoA hydratase/3-hydroxyacyl-CoA dehydrogenase: 131150774, 131158833. Alternatively: 3-Hydroxy-OPC6-CoA + NAD+ <=> 3-Oxo-OPC6-CoA + NADH + H+ (R07894, EC 1.1.1.211, 1.1.1.35). Catalysed by enoyl-CoA hydratase/3-hydroxyacyl-CoA dehydrogenase: 131150774, 131158833.
(11) 3-Oxo-OPC6-CoA <=> OPC4-CoA. OPC4-CoA + Acetyl-CoA <=> CoA + 3-Oxo-OPC6-CoA (R07895, EC 2.3.1.16). Catalysed by acetyl-CoA acyltransferase 1: 131152395, 131155544.
(12) OPC4-CoA <=> trans-2-Enoyl-OPC4-CoA. OPC4-CoA + FAD <=> trans-2-Enoyl-OPC4-CoA + FADH2 (R07896, EC 1.3.3.6). Catalysed by acyl-CoA oxidase: 131148471, 131159470, 131163762, 131168028, 131168218.
(13) trans-2-Enoyl-OPC4-CoA <=> 3-Oxo-OPC4-CoA. 3-Hydroxy-OPC4-CoA <=> trans-2-Enoyl-OPC4-CoA + H2O (R07897, EC 4.2.1.17). Catalysed by enoyl-CoA hydratase/3-hydroxyacyl-CoA dehydrogenase: 131150774, 131158833. Alternatively: 3-Hydroxy-OPC4-CoA + NAD+ <=> 3-Oxo-OPC4-CoA + NADH + H+ (R07898, EC 1.1.1.211, 1.1.1.35). Catalysed by enoyl-CoA hydratase/3-hydroxyacyl-CoA dehydrogenase: 131150774, 131158833.
(14) 3-Oxo-OPC4-CoA <=> (+)-7-Isojasmonic acid CoA. (+)-7-Isojasmonic acid CoA + Acetyl-CoA <=> CoA + 3-Oxo-OPC4-CoA (R07899, EC 2.3.1.16). Catalysed by acetyl-CoA acyltransferase 1: 131152395, 131155544.
(15) (+)-7-Isojasmonic acid CoA => (+)-7-Isojasmonic acid. Reaction R07902. No gene is listed for this step.

Monolignol biosynthesis, phenylalanine/tyrosine => monolignol (module M00039, complete in this genome):
(1) L-Phenylalanine <=> trans-Cinnamate. L-Phenylalanine <=> trans-Cinnamate + Ammonia (R00697, EC 4.3.1.24). Catalysed by phenylalanine ammonia-lyase: 131147872, 131165388, 131167927, 131167930.
(2) trans-Cinnamate <=> 4-Coumarate. trans-Cinnamate + [Reduced NADPH---hemoprotein reductase] + Oxygen <=> 4-Coumarate + [Oxidized NADPH---hemoprotein reductase] + H2O (R02253, EC 1.14.14.91). Catalysed by trans-cinnamate 4-monooxygenase: 131149797, 131166882.
(3) New starting compound: L-Tyrosine <=> 4-Coumarate. Reaction R00737. No gene is listed for this step.
(4) 4-Coumarate <=> p-Coumaroyl-CoA. ATP + 4-Coumarate + CoA <=> AMP + Diphosphate + p-Coumaroyl-CoA (R01616, EC 6.2.1.12). Catalysed by 4-coumarate--CoA ligase: 131144714, 131144762, 131148028, 131157439, 131158388, 131159455, 131164703, 131168631.
(5) p-Coumaroyl-CoA <=> 4-Hydroxycinnamyl aldehyde. 4-Hydroxycinnamyl aldehyde + CoA + NADP+ <=> p-Coumaroyl-CoA + NADPH + H+ (R01615, EC 1.2.1.44). Catalysed by cinnamoyl-CoA reductase: 131157430.
(6) 4-Hydroxycinnamyl aldehyde <=> 4-Coumaryl alcohol. 4-Hydroxycinnamyl aldehyde + NADPH + H+ <=> 4-Coumaryl alcohol + NADP+ (R07437, EC 1.1.1.195). Catalysed by cinnamyl-alcohol dehydrogenase: 131150150, 131154797, 131154798, 131158796, 131159776, 131162369, 131164905; cinnamyl-alcohol dehydrogenase: 131144586, 131144747, 131160010.
(7) From the product of step 4: p-Coumaroyl-CoA <=> 4-Coumaroylshikimate. p-Coumaroyl-CoA + Shikimate <=> CoA + 4-Coumaroylshikimate (R02416, EC 2.3.1.133). Catalysed by shikimate O-hydroxycinnamoyltransferase: 131144033, 131149153, 131151207, 131153361, 131157481, 131166785.
(8) 4-Coumaroylshikimate <=> 5-O-Caffeoylshikimic acid. 4-Coumaroylshikimate + [Reduced NADPH---hemoprotein reductase] + Oxygen <=> 5-O-Caffeoylshikimic acid + [Oxidized NADPH---hemoprotein reductase] + H2O (R06582, EC 1.14.14.96). Catalysed by 5-O-(4-coumaroyl)-D-quinate 3'-monooxygenase: 131146393, 131160666.
(9) 5-O-Caffeoylshikimic acid <=> Caffeoyl-CoA. 5-O-Caffeoylshikimic acid + CoA <=> Caffeoyl-CoA + Shikimate (R07433, EC 2.3.1.133). Catalysed by shikimate O-hydroxycinnamoyltransferase: 131144033, 131149153, 131151207, 131153361, 131157481, 131166785.
(10) Caffeoyl-CoA <=> Feruloyl-CoA. S-Adenosyl-L-methionine + Caffeoyl-CoA <=> S-Adenosyl-L-homocysteine + Feruloyl-CoA (R01942, EC 2.1.1.104). Catalysed by caffeoyl-CoA O-methyltransferase: 131153486, 131154183, 131154872, 131158044, 131158045.
(11) Feruloyl-CoA <=> Coniferyl aldehyde. Coniferyl aldehyde + CoA + NADP+ <=> Feruloyl-CoA + NADPH + H+ (R02193, EC 1.2.1.44). Catalysed by cinnamoyl-CoA reductase: 131157430.
(12) Coniferyl aldehyde <=> Coniferyl alcohol. Coniferyl alcohol + NADP+ <=> Coniferyl aldehyde + NADPH + H+ (R02593, EC 1.1.1.195). Catalysed by cinnamyl-alcohol dehydrogenase: 131150150, 131154797, 131154798, 131158796, 131159776, 131162369, 131164905; cinnamyl-alcohol dehydrogenase: 131144586, 131144747, 131160010.
(13) From the product of step 11: Coniferyl aldehyde <=> 5-Hydroxyconiferaldehyde. Coniferyl aldehyde + NADPH + H+ + Oxygen <=> 5-Hydroxyconiferaldehyde + NADP+ + H2O (R06572, EC 1.14.13.-). Catalysed by ferulate-5-hydroxylase: 131143706, 131156444.
(14) 5-Hydroxyconiferaldehyde <=> Sinapoyl aldehyde. 5-Hydroxyconiferaldehyde + S-Adenosyl-L-methionine <=> Sinapoyl aldehyde + S-Adenosyl-L-homocysteine (R06576, EC 2.1.1.68). Catalysed by caffeic acid 3-O-methyltransferase / acetylserotonin O-methyltransferase / flavone 3'-O-methyltransferase: 131146034, 131161953.
(15) Sinapoyl aldehyde <=> Sinapyl alcohol. Sinapyl alcohol + NADP+ <=> Sinapoyl aldehyde + NADPH + H+ (R03918, EC 1.1.1.195). Catalysed by cinnamyl-alcohol dehydrogenase: 131150150, 131154797, 131154798, 131158796, 131159776, 131162369, 131164905; cinnamyl-alcohol dehydrogenase: 131144586, 131144747, 131160010.

Tocopherol/tocotorienol biosynthesis, homogentisate + phytyl/geranylgeranyl-PP => tocopherol/tocotorienol (module M00112, complete in this genome):
(1) Phytyl diphosphate + Homogentisate <=> 2-Methyl-6-phytylquinol. Phytyl diphosphate + Homogentisate <=> 2-Methyl-6-phytylquinol + Diphosphate + CO2 (R07500, EC 2.5.1.115). Catalysed by homogentisate phytyltransferase / homogentisate geranylgeranyltransferase: 131166097.
(2) 2-Methyl-6-phytylquinol <=> 2,3-Dimethyl-5-phytylquinol. 2-Methyl-6-phytylquinol + S-Adenosyl-L-methionine <=> 2,3-Dimethyl-5-phytylquinol + S-Adenosyl-L-homocysteine (R07501, EC 2.1.1.295). Catalysed by MPBQ/MSBQ methyltransferase: 131151818, 131156511.
(3) 2,3-Dimethyl-5-phytylquinol <=> gamma-Tocopherol (R07502, EC 5.5.1.24). Catalysed by tocopherol cyclase: 131151929.
(4) gamma-Tocopherol <=> alpha-Tocopherol. S-Adenosyl-L-methionine + gamma-Tocopherol <=> S-Adenosyl-L-homocysteine + alpha-Tocopherol (R07236, EC 2.1.1.95). Catalysed by tocopherol O-methyltransferase: 131159274.
(5) From the product of step 1: 2-Methyl-6-phytylquinol <=> delta-Tocopherol (R07503, EC 5.5.1.24). Catalysed by tocopherol cyclase: 131151929.
(6) delta-Tocopherol <=> beta-Tocopherol. delta-Tocopherol + S-Adenosyl-L-methionine <=> beta-Tocopherol + S-Adenosyl-L-homocysteine (R07504, EC 2.1.1.95). Catalysed by tocopherol O-methyltransferase: 131159274.
(7) From the substrate of step 1: Geranylgeranyl diphosphate + Homogentisate <=> 6-Geranylgeranyl-2-methylbenzene-1,4-diol. Geranylgeranyl diphosphate + Homogentisate <=> Diphosphate + 6-Geranylgeranyl-2-methylbenzene-1,4-diol + CO2 (R10708, EC 2.5.1.116). Catalysed by homogentisate phytyltransferase / homogentisate geranylgeranyltransferase: 131166097.
(8) 6-Geranylgeranyl-2-methylbenzene-1,4-diol <=> 6-Geranylgeranyl-2,3-dimethylbenzene-1,4-diol. S-Adenosyl-L-methionine + 6-Geranylgeranyl-2-methylbenzene-1,4-diol <=> S-Adenosyl-L-homocysteine + 6-Geranylgeranyl-2,3-dimethylbenzene-1,4-diol (R10710, EC 2.1.1.295). Catalysed by MPBQ/MSBQ methyltransferase: 131151818, 131156511.
(9) 6-Geranylgeranyl-2,3-dimethylbenzene-1,4-diol <=> gamma-Tocotrienol. gamma-Tocotrienol <=> 6-Geranylgeranyl-2,3-dimethylbenzene-1,4-diol (R10624, EC 5.5.1.24). Catalysed by tocopherol cyclase: 131151929.
(10) gamma-Tocotrienol <=> alpha-Tocotrienol. S-Adenosyl-L-methionine + gamma-Tocotrienol <=> S-Adenosyl-L-homocysteine + alpha-Tocotrienol (R10491, EC 2.1.1.95). Catalysed by tocopherol O-methyltransferase: 131159274.
(11) From the product of step 7: 6-Geranylgeranyl-2-methylbenzene-1,4-diol <=> delta-Tocotrienol. delta-Tocotrienol <=> 6-Geranylgeranyl-2-methylbenzene-1,4-diol (R10623, EC 5.5.1.24). Catalysed by tocopherol cyclase: 131151929.
(12) delta-Tocotrienol <=> beta-Tocotrienol. S-Adenosyl-L-methionine + delta-Tocotrienol <=> S-Adenosyl-L-homocysteine + beta-Tocotrienol (R10492, EC 2.1.1.95). Catalysed by tocopherol O-methyltransferase: 131159274.

Lycopene biosynthesis, geranylgeranyl-PP => lycopene (module M00097, complete in this genome):
(1) Geranylgeranyl diphosphate <=> Prephytoene diphosphate. 2 Geranylgeranyl diphosphate <=> Diphosphate + Prephytoene diphosphate (R02065, EC 2.5.1.32). Catalysed by 15-cis-phytoene synthase: 131159323.
(2) Prephytoene diphosphate <=> 15-cis-Phytoene. Prephytoene diphosphate <=> Diphosphate + 15-cis-Phytoene (R04218, EC 2.5.1.32). Catalysed by 15-cis-phytoene synthase: 131159323.
(3) 15-cis-Phytoene <=> 15,9'-dicis-Phytofluene. 15-cis-Phytoene + Plastoquinone <=> 15,9'-dicis-Phytofluene + Plastoquinol (R09653, EC 1.3.5.5). Catalysed by 15-cis-phytoene desaturase: 131166562.
(4) 15,9'-dicis-Phytofluene <=> 9,15,9'-tricis-zeta-Carotene. 15,9'-dicis-Phytofluene + Plastoquinone <=> 9,15,9'-tricis-zeta-Carotene + Plastoquinol (R09654, EC 1.3.5.5). Catalysed by 15-cis-phytoene desaturase: 131166562.
(5) 9,15,9'-tricis-zeta-Carotene <=> 9,9'-dicis-zeta-Carotene (R09655, EC 5.2.1.12). Catalysed by zeta-carotene isomerase: 131151932.
(6) 9,9'-dicis-zeta-Carotene <=> 7,9,9'-tricis-Neurosporene. 9,9'-dicis-zeta-Carotene + Quinone <=> 7,9,9'-tricis-Neurosporene + Hydroquinone (R09656, EC 1.3.5.6). Catalysed by zeta-carotene desaturase: 131154598.
(7) 7,9,9'-tricis-Neurosporene <=> 7,9,7',9'-tetracis-Lycopene. 7,9,9'-tricis-Neurosporene + Quinone <=> 7,9,7',9'-tetracis-Lycopene + Hydroquinone (R09658, EC 1.3.5.6). Catalysed by zeta-carotene desaturase: 131154598.
(8) 7,9,7',9'-tetracis-Lycopene <=> Lycopene (R07512, EC 5.2.1.13). Catalysed by prolycopene isomerase: 131161602.
(9) From the product of step 2: 15-cis-Phytoene <=> all-trans-Phytofluene. Reaction R09692. No gene is listed for this step.
(10) all-trans-Phytofluene <=> all-trans-zeta-Carotene. all-trans-Phytofluene + Acceptor <=> all-trans-zeta-Carotene + Reduced acceptor (R04787, EC 1.3.5.5). Catalysed by 15-cis-phytoene desaturase: 131166562.
(11) all-trans-zeta-Carotene <=> all-trans-Neurosporene. all-trans-zeta-Carotene + Reduced acceptor + Oxygen <=> all-trans-Neurosporene + 2 H2O + Acceptor (R04798, EC 1.3.5.6). Catalysed by zeta-carotene desaturase: 131154598.
(12) all-trans-Neurosporene <=> Lycopene. all-trans-Neurosporene + Reduced acceptor + Oxygen <=> Lycopene + Acceptor + 2 H2O (R04800, EC 1.3.5.6). Catalysed by zeta-carotene desaturase: 131154598.

Photorespiration (module M00532, complete in this genome):
(1) D-Ribulose 1,5-bisphosphate <=> 2-Phosphoglycolate + 3-Phospho-D-glycerate. D-Ribulose 1,5-bisphosphate + Oxygen <=> 3-Phospho-D-glycerate + 2-Phosphoglycolate (R03140, EC 4.1.1.39). Catalysed by ribulose-bisphosphate carboxylase large chain: 131144042, 131152765; ribulose-bisphosphate carboxylase small chain: 131143448, 131165791.
(2) 2-Phosphoglycolate <=> Glycolate. 2-Phosphoglycolate + H2O <=> Glycolate + Orthophosphate (R01334, EC 3.1.3.18). Catalysed by phosphoglycolate phosphatase: 131153454, 131153989.
(3) Glycolate + Oxygen <=> Glyoxylate + Hydrogen peroxide (R00475, EC 1.1.3.15). Catalysed by (S)-2-hydroxy-acid oxidase: 131145203, 131163631.
(4) Hydrogen peroxide <=> Oxygen. 2 Hydrogen peroxide <=> Oxygen + 2 H2O (R00009, EC 1.11.1.6). Catalysed by catalase: 131162204, 131162205.
(5) From the product of step 3: Glyoxylate + L-Glutamate <=> 2-Oxoglutarate + Glycine. Glycine + 2-Oxoglutarate <=> Glyoxylate + L-Glutamate (R00372, EC 2.6.1.4, 2.6.1.44). Catalysed by alanine-glyoxylate transaminase / (R)-3-amino-2-methylpropionate-pyruvate transaminase: 131159205, 131159499, 131162525; alanine-glyoxylate transaminase / serine-glyoxylate transaminase / serine-pyruvate transaminase: 131148959; glutamate--glyoxylate aminotransferase: 131144087.
* Alternative to step 5: Glyoxylate => Glycine. L-Alanine + Glyoxylate <=> Pyruvate + Glycine (R00369, EC 2.6.1.44). Catalysed by alanine-glyoxylate transaminase / (R)-3-amino-2-methylpropionate-pyruvate transaminase: 131159205, 131159499, 131162525; alanine-glyoxylate transaminase / serine-glyoxylate transaminase / serine-pyruvate transaminase: 131148959; glutamate--glyoxylate aminotransferase: 131144087.
(6) Glycine <=> L-Serine. 5,10-Methylenetetrahydrofolate + Glycine + H2O <=> Tetrahydrofolate + L-Serine (R00945, EC 2.1.2.1). Catalysed by glycine hydroxymethyltransferase: 131151895, 131154030, 131161634, 131164002, 131165584.
(7) L-Serine + Glyoxylate <=> Hydroxypyruvate + Glycine (R00588, EC 2.6.1.45). Catalysed by alanine-glyoxylate transaminase / serine-glyoxylate transaminase / serine-pyruvate transaminase: 131148959.
(8) Hydroxypyruvate <=> D-Glycerate. D-Glycerate + NAD+ <=> Hydroxypyruvate + NADH + H+ (R01388, EC 1.1.1.29, 1.1.1.81). Catalysed by glycerate dehydrogenase: 131156638; glyoxylate/hydroxypyruvate reductase: 131164083, 131164861. Alternatively: D-Glycerate + NADP+ <=> Hydroxypyruvate + NADPH + H+ (R01392, EC 1.1.1.79, 1.1.1.81). Catalysed by glyoxylate/hydroxypyruvate reductase: 131164083, 131164861; glyoxylate/succinic semialdehyde reductase: 131147814, 131164936.
(9) D-Glycerate <=> 3-Phospho-D-glycerate. ATP + D-Glycerate <=> ADP + 3-Phospho-D-glycerate (R01514, EC 2.7.1.31). Catalysed by D-glycerate 3-kinase: 131158901.
(10) From the product of step 7: Glycine <=> Ammonia. Glycine + Tetrahydrofolate + NAD+ <=> 5,10-Methylenetetrahydrofolate + Ammonia + CO2 + NADH + H+ (R01221, EC 1.4.1.27). Catalysed by glycine cleavage system P protein (glycine dehydrogenase): 131150182, 131158254; dihydrolipoyl dehydrogenase: 131151366, 131151702; glycine cleavage system T protein (aminomethyltransferase): 131152883; glycine cleavage system H protein: 131160613, 131163903.

Valine/isoleucine biosynthesis, pyruvate => valine / 2-oxobutanoate => isoleucine (module M00019, complete in this genome):
(1) Pyruvate <=> (S)-2-Acetolactate. (S)-2-Acetolactate + CO2 <=> 2 Pyruvate (R00226, EC 2.2.1.6). Catalysed by acetolactate synthase I/II/III large subunit: 131160586, 131160588, 131160589; acetolactate synthase I/III small subunit: 131150375.
(2) (S)-2-Acetolactate <=> 3-Hydroxy-3-methyl-2-oxobutanoic acid (R05071, EC 1.1.1.86). Catalysed by ketol-acid reductoisomerase: 131149282.
(3) 3-Hydroxy-3-methyl-2-oxobutanoic acid <=> (R)-2,3-Dihydroxy-3-methylbutanoate. (R)-2,3-Dihydroxy-3-methylbutanoate + NADP+ <=> 3-Hydroxy-3-methyl-2-oxobutanoic acid + NADPH + H+ (R04440, EC 1.1.1.86). Catalysed by ketol-acid reductoisomerase: 131149282.
* Alternative to steps 2-3: (S)-2-Acetolactate => (R)-2,3-Dihydroxy-3-methylbutanoate. (R)-2,3-Dihydroxy-3-methylbutanoate + NADP+ <=> (S)-2-Acetolactate + NADPH + H+ (R04439, EC 1.1.1.86). Catalysed by ketol-acid reductoisomerase: 131149282.
(4) (R)-2,3-Dihydroxy-3-methylbutanoate <=> 3-Methyl-2-oxobutanoic acid. (R)-2,3-Dihydroxy-3-methylbutanoate <=> 3-Methyl-2-oxobutanoic acid + H2O (R04441, EC 4.2.1.9). Catalysed by dihydroxy-acid dehydratase: 131152399.
(5) 3-Methyl-2-oxobutanoic acid <=> L-Valine. L-Valine + 2-Oxoglutarate <=> 3-Methyl-2-oxobutanoic acid + L-Glutamate (R01214, EC 2.6.1.42). Catalysed by branched-chain amino acid aminotransferase: 131146290, 131161839.
(6) New starting compound: 2-Oxobutanoate <=> (S)-2-Aceto-2-hydroxybutanoate. Pyruvate + 2-Oxobutanoate <=> (S)-2-Aceto-2-hydroxybutanoate + CO2 (R08648, EC 2.2.1.6). Catalysed by acetolactate synthase I/II/III large subunit: 131160586, 131160588, 131160589; acetolactate synthase I/III small subunit: 131150375.
(7) (S)-2-Aceto-2-hydroxybutanoate <=> (R)-3-Hydroxy-3-methyl-2-oxopentanoate (R05069, EC 1.1.1.86). Catalysed by ketol-acid reductoisomerase: 131149282.
(8) (R)-3-Hydroxy-3-methyl-2-oxopentanoate <=> (R)-2,3-Dihydroxy-3-methylpentanoate. (R)-2,3-Dihydroxy-3-methylpentanoate + NADP+ <=> (R)-3-Hydroxy-3-methyl-2-oxopentanoate + NADPH + H+ (R05068, EC 1.1.1.86). Catalysed by ketol-acid reductoisomerase: 131149282.
(9) (R)-2,3-Dihydroxy-3-methylpentanoate <=> (S)-3-Methyl-2-oxopentanoic acid. (R)-2,3-Dihydroxy-3-methylpentanoate <=> (S)-3-Methyl-2-oxopentanoic acid + H2O (R05070, EC 4.2.1.9). Catalysed by dihydroxy-acid dehydratase: 131152399.
(10) (S)-3-Methyl-2-oxopentanoic acid <=> L-Isoleucine. L-Isoleucine + 2-Oxoglutarate <=> (S)-3-Methyl-2-oxopentanoic acid + L-Glutamate (R02199, EC 2.6.1.42). Catalysed by branched-chain amino acid aminotransferase: 131146290, 131161839.

Histidine biosynthesis, PRPP => histidine (module M00026, complete in this genome):
(1) 5-Phospho-alpha-D-ribose 1-diphosphate <=> 1-(5-Phospho-D-ribosyl)-ATP. 1-(5-Phospho-D-ribosyl)-ATP + Diphosphate <=> ATP + 5-Phospho-alpha-D-ribose 1-diphosphate (R01071, EC 2.4.2.17). Catalysed by ATP phosphoribosyltransferase: 131164631.
(2) 1-(5-Phospho-D-ribosyl)-ATP <=> Phosphoribosyl-AMP. 1-(5-Phospho-D-ribosyl)-ATP + H2O <=> Phosphoribosyl-AMP + Diphosphate (R04035, EC 3.6.1.31). Catalysed by phosphoribosyl-AMP cyclohydrolase / phosphoribosyl-ATP pyrophosphohydrolase: 131150573, 131161618.
(3) Phosphoribosyl-AMP <=> 5-(5-Phospho-D-ribosylaminoformimino)-1-(5-phosphoribosyl)-imidazole-4-carboxamide. Phosphoribosyl-AMP + H2O <=> 5-(5-Phospho-D-ribosylaminoformimino)-1-(5-phosphoribosyl)-imidazole-4-carboxamide (R04037, EC 3.5.4.19). Catalysed by phosphoribosyl-AMP cyclohydrolase / phosphoribosyl-ATP pyrophosphohydrolase: 131150573, 131161618.
(4) 5-(5-Phospho-D-ribosylaminoformimino)-1-(5-phosphoribosyl)-imidazole-4-carboxamide <=> N-(5'-Phospho-D-1'-ribulosylformimino)-5-amino-1-(5''-phospho-D-ribosyl)-4-imidazolecarboxamide (R04640, EC 5.3.1.16). Catalysed by phosphoribosylformimino-5-aminoimidazole carboxamide ribotide isomerase: 131157622.
(5) N-(5'-Phospho-D-1'-ribulosylformimino)-5-amino-1-(5''-phospho-D-ribosyl)-4-imidazolecarboxamide <=> D-erythro-1-(Imidazol-4-yl)glycerol 3-phosphate. N-(5'-Phospho-D-1'-ribulosylformimino)-5-amino-1-(5''-phospho-D-ribosyl)-4-imidazolecarboxamide + L-Glutamine <=> D-erythro-1-(Imidazol-4-yl)glycerol 3-phosphate + 1-(5'-Phosphoribosyl)-5-amino-4-imidazolecarboxamide + L-Glutamate (R04558, EC 4.3.2.10). Catalysed by imidazole glycerol-phosphate synthase: 131154050.
(6) D-erythro-1-(Imidazol-4-yl)glycerol 3-phosphate <=> 3-(Imidazol-4-yl)-2-oxopropyl phosphate. D-erythro-1-(Imidazol-4-yl)glycerol 3-phosphate <=> 3-(Imidazol-4-yl)-2-oxopropyl phosphate + H2O (R03457, EC 4.2.1.19). Catalysed by imidazoleglycerol-phosphate dehydratase: 131150673.
(7) 3-(Imidazol-4-yl)-2-oxopropyl phosphate <=> L-Histidinol phosphate. L-Histidinol phosphate + 2-Oxoglutarate <=> 3-(Imidazol-4-yl)-2-oxopropyl phosphate + L-Glutamate (R03243, EC 2.6.1.9). Catalysed by histidinol-phosphate aminotransferase: 131161505.
(8) L-Histidinol phosphate <=> L-Histidinol. L-Histidinol phosphate + H2O <=> L-Histidinol + Orthophosphate (R03013, EC 3.1.3.15). Catalysed by inositol-phosphate phosphatase / L-galactose 1-phosphate phosphatase / histidinol-phosphatase: 131156480.
(9) L-Histidinol <=> L-Histidinal. L-Histidinol + NAD+ <=> L-Histidinal + NADH + H+ (R03012, EC 1.1.1.23). Catalysed by histidinol dehydrogenase: 131153991, 131159398.
(10) L-Histidinal <=> L-Histidine. L-Histidinal + H2O + NAD+ <=> L-Histidine + NADH + H+ (R01163, EC 1.1.1.23). Catalysed by histidinol dehydrogenase: 131153991, 131159398.

Heme biosynthesis, plants and bacteria, glutamate => heme (module M00121, complete in this genome):
(1) L-Glutamate <=> L-Glutamyl-tRNA(Glu). tRNA(Glu) + L-Glutamate + ATP <=> L-Glutamyl-tRNA(Glu) + Diphosphate + AMP (R05578, EC 6.1.1.17). Catalysed by glutamyl-tRNA synthetase: 131153540, 131155550.
(2) L-Glutamyl-tRNA(Glu) <=> (S)-4-Amino-5-oxopentanoate. L-Glutamyl-tRNA(Glu) + NADPH + H+ <=> (S)-4-Amino-5-oxopentanoate + tRNA(Glu) + NADP+ (R04109, EC 1.2.1.70). Catalysed by glutamyl-tRNA reductase: 131161897, 131163734.
(3) (S)-4-Amino-5-oxopentanoate <=> 5-Aminolevulinate. 5-Aminolevulinate <=> (S)-4-Amino-5-oxopentanoate (R02272, EC 5.4.3.8). Catalysed by glutamate-1-semialdehyde 2,1-aminomutase: 131160717.
(4) 5-Aminolevulinate <=> Porphobilinogen. 2 5-Aminolevulinate <=> Porphobilinogen + 2 H2O (R00036, EC 4.2.1.24). Catalysed by porphobilinogen synthase: 131161956.
(5) Porphobilinogen <=> Hydroxymethylbilane. 4 Porphobilinogen + H2O <=> Hydroxymethylbilane + 4 Ammonia (R00084, EC 2.5.1.61). Catalysed by hydroxymethylbilane synthase: 131153088.
(6) Hydroxymethylbilane <=> Uroporphyrinogen III. Hydroxymethylbilane <=> Uroporphyrinogen III + H2O (R03165, EC 4.2.1.75). Catalysed by uroporphyrinogen-III synthase: 131161701.
(7) Uroporphyrinogen III <=> Coproporphyrinogen III. Uroporphyrinogen III <=> Coproporphyrinogen III + 4 CO2 (R03197, EC 4.1.1.37). Catalysed by uroporphyrinogen decarboxylase: 131146428, 131155964, 131165525.
(8) Coproporphyrinogen III <=> Protoporphyrinogen IX. Coproporphyrinogen III + Oxygen <=> Protoporphyrinogen IX + 2 CO2 + 2 H2O (R03220, EC 1.3.3.3). Catalysed by coproporphyrinogen III oxidase: 131148509.
(9) Protoporphyrinogen IX <=> Protoporphyrin. Protoporphyrinogen IX + 3 Oxygen <=> Protoporphyrin + 3 Hydrogen peroxide (R03222, EC 1.3.3.4). Catalysed by protoporphyrinogen/coproporphyrinogen III oxidase: 131155640, 131167385.
(10) Protoporphyrin <=> Heme. Protoporphyrin + Fe2+ <=> Heme + 2 H+ (R00310, EC 4.98.1.1). Catalysed by protoporphyrin/coproporphyrin ferrochelatase: 131151038, 131159996.

Phylloquinone biosynthesis, chorismate (+ phytyl-PP) => phylloquinol (module M00932, complete in this genome):
(1) Chorismate <=> Isochorismate (R01717, EC 5.4.4.2). Catalysed by menaquinone-specific isochorismate synthase: 131146463; isochorismate synthase / 2-succinyl-5-enolpyruvyl-6-hydroxy-3-cyclohexene-1-carboxylate synthase / 2-succinyl-6-hydroxy-2,4-cyclohexadiene-1-carboxylate synthase / o-succinylbenzoate synthase: 131154364.
(2) Isochorismate <=> 2-Succinyl-5-enolpyruvyl-6-hydroxy-3-cyclohexene-1-carboxylate. Isochorismate + 2-Oxoglutarate <=> 2-Succinyl-5-enolpyruvyl-6-hydroxy-3-cyclohexene-1-carboxylate + CO2 (R08165, EC 2.2.1.9). Catalysed by isochorismate synthase / 2-succinyl-5-enolpyruvyl-6-hydroxy-3-cyclohexene-1-carboxylate synthase / 2-succinyl-6-hydroxy-2,4-cyclohexadiene-1-carboxylate synthase / o-succinylbenzoate synthase: 131154364.
(3) 2-Succinyl-5-enolpyruvyl-6-hydroxy-3-cyclohexene-1-carboxylate <=> (1R,6R)-6-Hydroxy-2-succinylcyclohexa-2,4-diene-1-carboxylate. 2-Succinyl-5-enolpyruvyl-6-hydroxy-3-cyclohexene-1-carboxylate <=> (1R,6R)-6-Hydroxy-2-succinylcyclohexa-2,4-diene-1-carboxylate + Pyruvate (R08166, EC 4.2.99.20). Catalysed by isochorismate synthase / 2-succinyl-5-enolpyruvyl-6-hydroxy-3-cyclohexene-1-carboxylate synthase / 2-succinyl-6-hydroxy-2,4-cyclohexadiene-1-carboxylate synthase / o-succinylbenzoate synthase: 131154364.
(4) (1R,6R)-6-Hydroxy-2-succinylcyclohexa-2,4-diene-1-carboxylate <=> 2-Succinylbenzoate. 2-Succinylbenzoate + H2O <=> (1R,6R)-6-Hydroxy-2-succinylcyclohexa-2,4-diene-1-carboxylate (R04031, EC 4.2.1.113). Catalysed by isochorismate synthase / 2-succinyl-5-enolpyruvyl-6-hydroxy-3-cyclohexene-1-carboxylate synthase / 2-succinyl-6-hydroxy-2,4-cyclohexadiene-1-carboxylate synthase / o-succinylbenzoate synthase: 131154364.
(5) 2-Succinylbenzoate <=> 2-Succinylbenzoyl-CoA. ATP + 2-Succinylbenzoate + CoA <=> AMP + Diphosphate + 2-Succinylbenzoyl-CoA (R04030, EC 6.2.1.26). Catalysed by o-succinylbenzoate---CoA ligase: 131160531.
(6) 2-Succinylbenzoyl-CoA <=> 1,4-Dihydroxy-2-naphthoyl-CoA. 2-Succinylbenzoyl-CoA <=> 1,4-Dihydroxy-2-naphthoyl-CoA + H2O (R07263, EC 4.1.3.36). Catalysed by naphthoate synthase: 131144330.
(7) 1,4-Dihydroxy-2-naphthoyl-CoA <=> 1,4-Dihydroxy-2-naphthoate. 1,4-Dihydroxy-2-naphthoyl-CoA + H2O <=> 1,4-Dihydroxy-2-naphthoate + CoA (R07262, EC 3.1.2.28). Catalysed by 1,4-dihydroxy-2-naphthoyl-CoA hydrolase: 131152866.
(8) 1,4-Dihydroxy-2-naphthoate => 2-Carboxy-1,4-naphthoquinone. Reaction R12254. No gene is listed for this step.
(9) 2-Carboxy-1,4-naphthoquinone + Phytyl diphosphate <=> 2-Phytyl-1,4-naphthoquinone. Phytyl diphosphate + 2-Carboxy-1,4-naphthoquinone <=> 2-Phytyl-1,4-naphthoquinone + Diphosphate + CO2 (R12255, EC 2.5.1.130). Catalysed by 2-carboxy-1,4-naphthoquinone phytyltransferase: 131164566.
(10) 2-Phytyl-1,4-naphthoquinone <=> Demethylphylloquinol. 2-Phytyl-1,4-naphthoquinone + NADPH + H+ <=> Demethylphylloquinol + NADP+ (R11061, EC 1.6.5.12). Catalysed by demethylphylloquinone reductase: 131160634.
(11) Demethylphylloquinol <=> Phylloquinol. Demethylphylloquinol + S-Adenosyl-L-methionine <=> Phylloquinol + S-Adenosyl-L-homocysteine (R04994, EC 2.1.1.329). Catalysed by demethylphylloquinol methyltransferase: 131145064.

Riboflavin biosynthesis, plants and bacteria, GTP => riboflavin/FMN/FAD (module M00125, complete in this genome):
(1) GTP <=> 2,5-Diamino-6-(5-phospho-D-ribosylamino)pyrimidin-4(3H)-one. GTP + 4 H2O <=> Formate + 2,5-Diamino-6-(5-phospho-D-ribosylamino)pyrimidin-4(3H)-one + 2 Orthophosphate (R00425, EC 3.5.4.25). Catalysed by 3,4-dihydroxy 2-butanone 4-phosphate synthase / GTP cyclohydrolase II: 131149643, 131159568, 131163906.
(2) 2,5-Diamino-6-(5-phospho-D-ribosylamino)pyrimidin-4(3H)-one <=> 5-Amino-6-(5'-phosphoribosylamino)uracil. 2,5-Diamino-6-(5-phospho-D-ribosylamino)pyrimidin-4(3H)-one + H2O <=> 5-Amino-6-(5'-phosphoribosylamino)uracil + Ammonia (R03459, EC 3.5.4.26). Catalysed by diaminohydroxyphosphoribosylaminopyrimidine deaminase / 5-amino-6-(5-phosphoribosylamino)uracil reductase: 131154492, 131166424.
(3) 5-Amino-6-(5'-phosphoribosylamino)uracil <=> 5-Amino-6-(5'-phospho-D-ribitylamino)uracil. 5-Amino-6-(5'-phospho-D-ribitylamino)uracil + NADP+ <=> 5-Amino-6-(5'-phosphoribosylamino)uracil + NADPH + H+ (R03458, EC 1.1.1.193). Catalysed by diaminohydroxyphosphoribosylaminopyrimidine deaminase / 5-amino-6-(5-phosphoribosylamino)uracil reductase: 131154492, 131166424.
(4) 5-Amino-6-(5'-phospho-D-ribitylamino)uracil <=> 5-Amino-6-(1-D-ribitylamino)uracil. 5-Amino-6-(5'-phospho-D-ribitylamino)uracil + H2O <=> 5-Amino-6-(1-D-ribitylamino)uracil + Orthophosphate (R07280, EC 3.1.3.104). Catalysed by FMN hydrolase / 5-amino-6-(5-phospho-D-ribitylamino)uracil phosphatase: 131154315; 5-amino-6-(5-phospho-D-ribitylamino)uracil phosphatase: 131164831.
(5) New starting compound: D-Ribulose 5-phosphate <=> L-3,4-Dihydroxybutan-2-one 4-phosphate. D-Ribulose 5-phosphate <=> L-3,4-Dihydroxybutan-2-one 4-phosphate + Formate (R07281, EC 4.1.99.12). Catalysed by 3,4-dihydroxy 2-butanone 4-phosphate synthase / GTP cyclohydrolase II: 131149643, 131159568, 131163906.
(6) 5-Amino-6-(1-D-ribitylamino)uracil + L-3,4-Dihydroxybutan-2-one 4-phosphate <=> 6,7-Dimethyl-8-(D-ribityl)lumazine. 5-Amino-6-(1-D-ribitylamino)uracil + L-3,4-Dihydroxybutan-2-one 4-phosphate <=> 6,7-Dimethyl-8-(D-ribityl)lumazine + 2 H2O + Orthophosphate (R04457, EC 2.5.1.78). Catalysed by 6,7-dimethyl-8-ribityllumazine synthase: 131150390.
(7) 6,7-Dimethyl-8-(D-ribityl)lumazine <=> Riboflavin. 2 6,7-Dimethyl-8-(D-ribityl)lumazine <=> Riboflavin + 5-Amino-6-(1-D-ribitylamino)uracil (R00066, EC 2.5.1.9). Catalysed by riboflavin synthase: 131148696.
(8) Riboflavin <=> FMN. ATP + Riboflavin <=> ADP + FMN (R00549, EC 2.7.1.26). Catalysed by riboflavin kinase / FMN hydrolase: 131149677, 131161323.
(9) FMN <=> FAD. ATP + FMN <=> Diphosphate + FAD (R00161, EC 2.7.7.2). Catalysed by FAD synthetase: 131154254.
